AGORA2 Escherichia coli STEC 7v: Vitamin B6 metabolism
Organism: Escherichia coli STEC 7v
14 reactions and 15 genes.

1. Erythrose 4-phosphate dehydrogenase, EC 1.2.1.72
   D-Erythrose 4-phosphate + H2O + NAD+ <-> 4-Phospho-D-erythronate + 2 H+ + NADH  (cytosol)
   Genes: 754082.3.1477.peg

2. Erythronate 4-phosphate (4per) dehydrogenase, EC 1.1.1.290
   4-Phospho-D-erythronate + NAD+ <-> H+ + NADH + 2-Oxo-3-hydroxy-4-phosphobutanoate  (cytosol)
   Genes: 754082.3.2706_3.peg or 754082.3.3319_4.peg or 754082.3.3441_4.peg

3. O-Phospho-4-hydroxy-L-threonine:2-oxoglutarate aminotransferase, EC 2.6.1.52
   L-glutamate + 2-Oxo-3-hydroxy-4-phosphobutanoate <-> 2-Oxoglutarate + O-Phospho-4-hydroxy-L-threonine  (cytosol)
   Genes: 754082.3.1114.peg

4. 4-Hydroxy-L-threonine synthase, EC 4.2.3.1
   H2O + O-Phospho-4-hydroxy-L-threonine -> 4-Hydroxy-L-threonine + phosphate  (cytosol)
   Genes: ECSTEC7V_RS25970

5. NAD-dependent threonine 4-phosphate dehydrogenase, EC 1.1.1.262
   NAD+ + O-Phospho-4-hydroxy-L-threonine <-> 2-Amino-3-oxo-4-phosphonooxybutyrate + H+ + NADH  (cytosol)
   Genes: 754082.3.89_6.peg

6. 4-hydroxythreonine-4-phosphate dehydrogenase, EC 1.1.1.262
   2-Amino-3-oxo-4-phosphonooxybutyrate + H+ -> 3-Amino-2-oxopropyl phosphate + CO2  (cytosol)

7. pyridoxine 5-phosphate synthase, EC 2.6.99.2
   3-Amino-2-oxopropyl phosphate + 1-deoxy-D-xylulose 5-phosphate -> 2 H2O + H+ + Pyridoxine 5-phosphate + phosphate  (cytosol)
   Genes: 754082.3.3055.peg

8. Pyridoxine 5-Phosphate Oxidase, EC 1.4.3.5
   O2 + Pyridoxine 5-phosphate -> Hydrogen peroxide + Pyridoxal 5-phosphate  (cytosol)
   Genes: 754082.3.1964.peg

9. Pyridoxal 5-Phosphate Phosphatase, EC 3.1.3.74
   H2O + Pyridoxal 5-phosphate -> phosphate + Pyridoxal  (cytosol)
   Genes: 754082.3.912_16.peg

10. Pyridoxal Kinase, EC 2.7.1.35
   ATP + Pyridoxal -> ADP + H+ + Pyridoxal 5-phosphate  (cytosol)
   Genes: 754082.3.1962_11.peg or 754082.3.2855_11.peg

11. pyridoxine 5-phosphate oxidase (anaerboic, EC 1.4.3.5
   NAD+ + Pyridoxine 5-phosphate -> H+ + NADH + Pyridoxal 5-phosphate  (cytosol)

12. Pyridoxamine Kinase, EC 2.7.1.35
   ATP + Pyridoxamine -> ADP + H+ + Pyridoxamine 5-phosphate  (cytosol)
   Genes: ECSTEC7V_RS14685 or ECSTEC7V_RS10110

13. Pyridoxamine 5-Phosphate Oxidase, EC 1.4.3.5
   H2O + O2 + Pyridoxamine 5-phosphate -> Hydrogen peroxide + Ammonium + Pyridoxal 5-phosphate  (cytosol)
   Genes: ECSTEC7V_RS10120

14. Pyridoxine Kinase, EC 2.7.1.35
   ATP + Pyridoxine -> ADP + H+ + Pyridoxine 5-phosphate  (cytosol)
   Genes: ECSTEC7V_RS10110 or ECSTEC7V_RS14685